One subsystem of SRR9222242.asm1 (Gibbons-Lab/2021_microbiome_course_data), a genome-scale metabolic model of an organism or community that the file does not name: 12 reactions and 12 genes.
The model file names no subsystems; reactions are grouped by the subsystem or pathway that their identifiers have in BiGG, VMH, KEGG or MetaCyc, so a group may be only a fragment of its pathway.

1. 4-hydroxy-L-threonine aldolase
   4-Hydroxy-L-threonine <=> Glycolaldehyde + Glycine  (cytosol)

2. Glycine hydroxymethyltransferase, reversible, EC 2.1.2.1
   L-Serine + 5,6,7,8-Tetrahydrofolate <=> Glycine + H2O + 5,10-Methylenetetrahydrofolate  (cytosol)
   Genes: k141_107_24

3. D-serine dehydrogenase
   Nicotinamide adenine dinucleotide phosphate + D-Serine <=> 2-Aminomalonate semialdehyde + H+ + Nicotinamide adenine dinucleotide phosphate - reduced  (cytosol)
   Genes: k141_63_30

4. L-serine dehydrogenase, EC 1.1.1.276
   Nicotinamide adenine dinucleotide phosphate + L-Serine <=> 2-Aminomalonate semialdehyde + H+ + Nicotinamide adenine dinucleotide phosphate - reduced  (cytosol)
   Genes: k141_63_30

5. Glycerate kinase, EC 2.7.1.165, 2.7.1.31
   ATP + (R)-Glycerate => D-Glycerate 2-phosphate + ADP + H+  (cytosol)
   Genes: k141_12_34

6. Homoserine dehydrogenase  NADH   irreversible, EC 1.1.1.3
   L-Aspartate 4-semialdehyde + H+ + Nicotinamide adenine dinucleotide - reduced => L-Homoserine + Nicotinamide adenine dinucleotide  (cytosol)
   Genes: k141_98_99

7. Phosphoglycerate dehydrogenase, EC 1.1.1.95
   3-Phospho-D-glycerate + Nicotinamide adenine dinucleotide => 3-Phosphohydroxypyruvate + H+ + Nicotinamide adenine dinucleotide - reduced  (cytosol)
   Genes: k141_29_14

8. Phosphoserine transaminase, EC 2.6.1.52
   3-Phosphohydroxypyruvate + L-Glutamate => 2-Oxoglutarate + O-Phospho-L-serine  (cytosol)
   Genes: k141_29_16

9. Phosphoserine phosphatase (L-serine), EC 3.1.3.3
   H2O + O-Phospho-L-serine => Phosphate + L-Serine  (cytosol)
   Genes: k141_98_114 or (k141_98_114 and k141_98_179)

10. L-serine deaminase, EC 4.3.1.15, 4.3.1.17, 4.3.1.19
   L-Serine => Ammonium + Pyruvate  (cytosol)
   Genes: k141_79_15 or k141_97_19 or (k141_97_18 and k141_97_19)

11. D-serine deaminase, EC 4.3.1.18
   D-Serine => Ammonium + Pyruvate  (cytosol)
   Genes: k141_97_19

12. L-threonine dehydrogenase, EC 1.1.1.103
   Nicotinamide adenine dinucleotide + L-Threonine => L-2-Amino-3-oxobutanoate + H+ + Nicotinamide adenine dinucleotide - reduced  (cytosol)
   Genes: k141_107_149

Subsystem: Glycine and Serine Metabolism